Organism: Bos taurus
Category: Metabolic
Propagated by homology from PW034223

Summary
A triglyceride (TG, triacylglycerol, TAG, or triacylglyceride) is an ester derived from glycerol and three fatty acids. Triglycerides are the main constituents of body fat in humans and other animals, as well as vegetable fat. They are also present in the blood to enable the bidirectional transference of adipose fat and blood glucose from the liver, and are a major component of human skin oils (Wikipedia). De novo biosynthesis of triglycerides is also known as the phosphatidic acid pathway, and it is mainly associated with the liver and adipose tissue. All membrane-localized enzymes are coloured dark green in the image. First, dihydroxyacetone phosphate (or glycerone phosphate) from glycolysis is used by the cytosolic enzyme glycerol-3-phosphate dehydrogenase [NAD(+)] to synthesize sn-glycerol 3-phosphate. Second, the mitochondrial outer membrane enzyme glycerol-3-phosphate acyltransferase esterifies an acyl-group to the sn-1 position of sn-glycerol 3-phosphate to form 1-acyl-sn-glycerol 3-phosphate (lysophosphatidic acid or LPA). The next three steps are localized to the endoplasmic reticulum membrane. The enzyme 1-acyl-sn-glycerol-3-phosphate acyltransferase converts LPA into phosphatidic acid (1,2-diacyl-sn-glycerol 3-phosphate) by esterifying an acyl-group to the sn-2 position of the glycerol backbone. Next, magnesium-dependent phosphatidate phosphatase catalyzes the conversion of phosphatidic acid into diacylglycerol. Last, the enzyme diacylglycerol O-acyltransferase synthesizes triacylglycerol from diacylglycerol and a fatty acyl-CoA.

Reactions
1. NADH + Dihydroxyacetone phosphate + Hydrogen Ion => NAD + Glycerol 3-phosphate; catalysed by Glycerol-3-phosphate dehydrogenase [NAD(+)], cytoplasmic (GPD1)
2. gamma-Linolenoyl-CoA + Glycerol 3-phosphate => Coenzyme A + LPA(18:3(6Z,9Z,12Z)/0:0); catalysed by Dihydroxyacetone phosphate acyltransferase (GNPAT)
3. Transport: LPA(18:3(6Z,9Z,12Z)/0:0) [Mitochondrial Outer Membrane] => LPA(18:3(6Z,9Z,12Z)/0:0) [Endoplasmic Reticulum Membrane]
4. LPA(18:3(6Z,9Z,12Z)/0:0) + Stearidonoyl-CoA => Coenzyme A + PA(18:3(6Z,9Z,12Z)/18:4(6Z,9Z,12Z,15Z)); catalysed by 1-acyl-sn-glycerol-3-phosphate acyltransferase alpha (AGPAT1)
5. Water + PA(18:3(6Z,9Z,12Z)/18:4(6Z,9Z,12Z,15Z)) => DG(18:3(6Z,9Z,12Z)/18:4(6Z,9Z,12Z,15Z)/0:0) + Phosphate; catalysed by Lipin 1 (LPIN1)
6. DG(18:3(6Z,9Z,12Z)/18:4(6Z,9Z,12Z,15Z)/0:0) + Eicosadienoyl-CoA => Coenzyme A + TG(18:3(6Z,9Z,12Z)/18:4(6Z,9Z,12Z,15Z)/20:2(11Z,14Z)); catalysed by Diacylglycerol O-acyltransferase 1 (DGAT1)

Linked pathways
Glycolysis via Dihydroxyacetone phosphate

Proteins
Glycerol-3-phosphate dehydrogenase [NAD(+)], cytoplasmic (GPD1, Q5EA88); Dihydroxyacetone phosphate acyltransferase (GNPAT, A4IF87); Lipin 1 (LPIN1, E1BPE8); Diacylglycerol O-acyltransferase 1 (DGAT1, Q8MK44); 1-acyl-sn-glycerol-3-phosphate acyltransferase alpha (AGPAT1, Q95JH2)

Metabolites
Coenzyme A; DG(18:3(6Z,9Z,12Z)/18:4(6Z,9Z,12Z,15Z)/0:0); Dihydroxyacetone phosphate; Eicosadienoyl-CoA; Glycerol 3-phosphate; Hydrogen Ion; LPA(18:3(6Z,9Z,12Z)/0:0); NAD; NADH; PA(18:3(6Z,9Z,12Z)/18:4(6Z,9Z,12Z,15Z)); Phosphate; Stearidonoyl-CoA; TG(18:3(6Z,9Z,12Z)/18:4(6Z,9Z,12Z,15Z)/20:2(11Z,14Z)); Water; gamma-Linolenoyl-CoA

References
PMID 8944226

Pathway: De Novo Triacylglycerol Biosynthesis TG(18:3(6Z,9Z,12Z)/18:4(6Z,9Z,12Z,15Z)/20:2(11Z,14Z)) (SMP0075653, PW076669)